Alanine and aspartate metabolism in Curtobacterium flaccumfaciens UCD-AKU
Subsystem of AGORA 1.03 Curtobacterium flaccumfaciens UCD-AKU, a genome-scale metabolic model of Curtobacterium flaccumfaciens UCD-AKU. It holds 11 reactions and 16 genes.

1. Alanine glyoxylate aminotransferase (irreversible) (AGTi), EC 2.6.1.44
   L-alanine + glyoxylate → Glycine + pyruvate  (cytosol)
   Genes: g.31863.CDS.1239 and g.31863.CDS.1239

2. Alanine dehydrogenase (EC 1.4.1.1) (ALAD_R)
   L-alanine + H2O + NAD+ ⇌ H+ + NADH + Ammonium + pyruvate  (cytosol)
   Genes: g.31863.CDS.1567 or g.31863.CDS.1058

3. Alanine Racemase (ALAR), EC 5.1.1.1
   L-alanine ⇌ D-alanine  (cytosol)
   Genes: 1292022.3.peg.901 or 1292022.3.peg.902

4. D-alanine--D-alanine ligase (EC 6.3.2.4) (ALAALA)
   2 D-alanine + ATP → ADP + D-Alanyl-D-alanine + H+ + phosphate  (cytosol)
   Genes: unknown gene

5. N-Acetyl-L-Aspartate Amidohydrolase (NACASPAH), EC 3.5.1.14, 3.5.1.15
   N-acetyl-L-aspartate(2-) + H2O → acetate + L-aspartate(1-)  (cytosol)
   Genes: g.31863.CDS.1893

6. argininosuccinate synthase, reversible (ARGSSr)
   L-aspartate(1-) + ATP + L-citrulline ⇌ AMP + N(omega)-(L-Arginino)succinate + H+ + Diphosphate  (cytosol)
   Genes: 1292022.3.peg.1031 or 1292022.3.peg.970

7. Argininosuccinate Lyase (ARGSL), EC 4.3.2.1
   N(omega)-(L-Arginino)succinate ⇌ L-argininium(1+) + Fumarate  (cytosol)
   Genes: 1292022.3.peg.969

8. Asparagine Synthase (Glutamine-Hydrolysing) (ASNS1), EC 6.3.5.4
   L-aspartate(1-) + ATP + L-glutamine + H2O → AMP + L-asparagine + L-glutamate(1-) + H+ + Diphosphate  (cytosol)
   Genes: 1292022.3.peg.688

9. L-Asparagine Amidohydrolase / Cyanoamino Acid Metabolism / Nitrogen Metabolism Ec:3.5.1.1 Ec:3.5.1.38 (r0127)
   L-asparagine + H2O → L-aspartate(1-) + Ammonium  (cytosol)
   Genes: 1292022.3.peg.1145

10. L-aspartase (ASPT), EC 4.3.1.1
   L-aspartate(1-) → Fumarate + Ammonium  (cytosol)
   Genes: 1292022.3.peg.1682

11. Aspartate Transaminase (ASPTA), EC 2.6.1.1
   2-Oxoglutarate + L-aspartate(1-) ⇌ L-glutamate(1-) + Oxaloacetate  (cytosol)
   Genes: 1292022.3.peg.1634 or 1292022.3.peg.2325 or 1292022.3.peg.2757 or 1292022.3.peg.3283

Genes: g.31863.CDS.1239, g.31863.CDS.1567, g.31863.CDS.1058, 1292022.3.peg.901, 1292022.3.peg.902, 1292022.3.peg.969, 1292022.3.peg.1031, 1292022.3.peg.970, 1292022.3.peg.688, 1292022.3.peg.1682, 1292022.3.peg.1634, 1292022.3.peg.2325, 1292022.3.peg.2757, 1292022.3.peg.3283, g.31863.CDS.1893, 1292022.3.peg.1145